One subsystem of AGORA2 Enterococcus faecalis CH188, a genome-scale metabolic model of Enterococcus faecalis CH188, version 2.01: 12 reactions and 2 genes.

1. adenosylcobinamide amidohydrolase, EC 3.5.1.90
   adenosyl-cobyric acid + 1-Aminopropan-2-ol <-> Adenosyl cobinamide + H2O  (cytosol)
   Genes: WP_002358005.1

2. Adenosyl cobinamide kinase, EC 2.7.1.156
   Adenosyl cobinamide + ATP -> Adenosyl cobinamide phosphate + ADP + H+  (cytosol)

3. Adenosyl cobinamide phosphate guanyltransferase, EC 2.7.1.156
   Adenosyl cobinamide phosphate + GTP + H+ -> Adenosine-GDP-cobinamide + Diphosphate  (cytosol)

4. Adenosylcobalamin 5-phosphate synthase, EC 3.1.3.73
   Adenosine-GDP-cobinamide + N1-(alpha-D-ribosyl)-5,6-dimethylbenzimidazole -> Adenosylcobalamin + GMP + H+  (cytosol)

5. Cobinamide adenyltransferase, EC 2.5.1.17
   ATP + Cobinamide + H+ <-> Adenosyl cobinamide + triphosphate(5-)  (cytosol)

6. Oxygen Independent coproporphyrinogen-III oxidase, EC 1.3.99.22
   2 S-Adenosyl-L-methionine + Coproporphyrinogen III -> 2 CO2 + 2 5-Deoxyadenosine + 2 L-methionine + Protoporphyrinogen IX  (cytosol)

7. protoporphyrinogen oxidase (anaerobic), EC 1.3.3.4
   3 Fumarate + Protoporphyrinogen IX -> Protoporphyrin + 3 Succinate  (cytosol)

8. cob(I)yrinic acid a,c-diamide adenosyltransferase, EC 2.5.1.17
   ATP + Cob(I)yrinate a,c diamide + H+ -> Adenosyl cobyrinate diamide + triphosphate(5-)  (cytosol)
   Genes: 565644.5.1198_31.peg

9. alpha-ribazole 5-phosphate phosphatase, EC 3.1.3.-
   N1-(5-Phospho-alpha-D-ribosyl)-5,6-dimethylbenzimidazole + H2O -> phosphate + N1-(alpha-D-ribosyl)-5,6-dimethylbenzimidazole  (cytosol)

10. uroporphyrinogen methyltransferase, EC 2.1.1.107
   2 S-Adenosyl-L-methionine + Uroporphyrinogen III -> 2 S-Adenosyl-L-homocysteine + dihydrosirohydrochlorin + H+  (cytosol)

11. sirohydrochlorin dehydrogenase (NAD), EC 1.3.1.76, 2.1.1.107
   dihydrosirohydrochlorin + NAD+ -> H+ + NADH + sirohydrochlorin  (cytosol)

12. sirohydrochlorin ferrochelatase, EC 2.1.1.107, 1.3.1.76, 4.99.1.4
   Fe2+ + sirohydrochlorin -> 3 H+ + Siroheme  (cytosol)

Subsystem: Vitamin B12 metabolism